One subsystem of Path2Models BMID000000142824, a genome-scale metabolic model of Neisseria meningitidis serogroup B (strain M01-240149): 31 reactions and 35 genes.
The model assigns no subsystems; reactions are grouped by the KEGG pathway of their KEGG reaction, so a group may be only a fragment of its pathway. Arrows are two-way because the pipeline did not curate directions.

1. acetyl-CoA:phosphate acetyltransferase, EC 2.3.1.8
   CoA + acetyl phosphate(2-) <-> acetyl-CoA(4-) + phosphate  (intracellular)
   Genes: NMBM01240149_1465

2. acetyl-CoA:enzyme N6-(dihydrolipoyl)lysine S-acetyltransferase, EC 2.3.1.12
   dihydrolipoylprotein + acetyl-CoA(4-) <-> CoA + [Dihydrolipoyllysine-residue acetyltransferase] S-acetyldihydrolipoyllysine  (intracellular)
   Genes: NMBM01240149_0813 or NMBM01240149_0811 or NMBM01240149_0814 or NMBM01240149_1132 or NMBM01240149_1141

3. R03270, EC 1.2.4.1
   H(+) + [Dihydrolipoyllysine-residue acetyltransferase] S-acetyldihydrolipoyllysine + Thiamine diphosphate <-> 2-Hydroxyethyl-ThPP + Enzyme N6-(lipoyl)lysine  (intracellular)
   Genes: NMBM01240149_0814 or NMBM01240149_0811 or NMBM01240149_0813 or NMBM01240149_1132 or NMBM01240149_1141

4. pyruvate:thiamin diphosphate acetaldehydetransferase (decarboxylating), EC 1.2.4.1, 2.2.1.6, 4.1.1.1
   H(+) + H(+) + pyruvate + Thiamine diphosphate <-> CO(2) + 2-Hydroxyethyl-ThPP  (intracellular)
   Genes: NMBM01240149_0814 or NMBM01240149_0604 or NMBM01240149_0605 or NMBM01240149_0811 or NMBM01240149_0813 or NMBM01240149_1132 or NMBM01240149_1141

5. phosphate:oxaloacetate carboxy-lyase (adding phosphate;phosphoenolpyruvate-forming), EC 4.1.1.31
   H(+) + oxaloacetate + phosphate <-> CO(2) + H2O + phosphoenolpyruvate  (intracellular)
   Genes: NMBM01240149_0120

6. (S)-Malate:NADP+ oxidoreductase(oxaloacetate-decarboxylating), EC 1.1.1.38, 1.1.1.39, 1.1.1.40, 4.1.1.3
   CO(2) + pyruvate + NADPH <-> NADP(+) + (S)-malate  (intracellular)
   Genes: NMBM01240149_1422

7. (S)-malate hydro-lyase (fumarate-forming), EC 4.2.1.2
   H2O + fumarate(2-) <-> (S)-malate  (intracellular)
   Genes: NMBM01240149_0565 or NMBM01240149_0706

8. (S)-Malate:(acceptor) oxidoreductase, EC 1.1.5.4, 1.1.99.16
   H(+) + FAD + (S)-malate <-> H(+) + FADH2 + oxaloacetate  (intracellular)
   Genes: NMBM01240149_2000

9. (S)-Lactate:oxaloacetate oxidoreductase, EC 1.1.99.7
   pyruvate + (S)-malate <-> (S)-lactate + oxaloacetate  (intracellular)
   Genes: NMBM01240149_0778

10. (S)-lactaldehyde:NAD+ oxidoreductase, EC 1.2.1.-, 1.2.1.21, 1.2.1.22
   H2O + (S)-lactaldehyde + NAD(+) <-> 2 H(+) + NADH(2-) + (S)-lactate  (intracellular)
   Genes: NMBM01240149_0219

11. (S)-Lactate:ferricytochrome-c 2-oxidoreductase, EC 1.1.2.3
   2 H(+) + pyruvate + 2 ferrocytochrome c <-> (S)-lactate + 2 ferricytochrome c  (intracellular)
   Genes: NMBM01240149_0778

12. (S)-Lactate:NAD+ oxidoreductase, EC 1.1.1.27
   H(+) + NADH(2-) + pyruvate <-> (S)-lactate + NAD(+)  (intracellular)
   Genes: NMBM01240149_0778

13. enzyme N6-(dihydrolipoyl)lysine:NAD+ oxidoreductase, EC 1.8.1.4
   H(+) + NADH(2-) + Enzyme N6-(lipoyl)lysine <-> dihydrolipoylprotein + NAD(+)  (intracellular)
   Genes: NMBM01240149_0811 or NMBM01240149_1132 or NMBM01240149_1141 or NMBM01240149_1133 or NMBM01240149_1134 or NMBM01240149_0813 or NMBM01240149_0814

14. pyruvaldehyde:NAD+ oxidoreductase, EC 1.2.1.22, 1.2.1.23, 1.2.1.8
   H2O + methylglyoxal + NAD(+) <-> 2 H(+) + NADH(2-) + pyruvate  (intracellular)
   Genes: NMBM01240149_0219

15. (R)-Lactate:NAD+ oxidoreductase, EC 1.1.1.28
   H(+) + NADH(2-) + pyruvate <-> (R)-lactate + NAD(+)  (intracellular)
   Genes: NMBM01240149_0498 or NMBM01240149_1091

16. (R)-S-Lactoylglutathione hydrolase, EC 3.1.2.6
   H(+) + (R)-lactate + glutathione <-> (R)-S-lactoylglutathionate(1-) + H2O  (intracellular)
   Genes: NMBM01240149_0190

17. (R)-S-Lactoylglutathione methylglyoxal-lyase (isomerizing), EC 4.4.1.5
   methylglyoxal + glutathione <-> (R)-S-lactoylglutathionate(1-)  (intracellular)
   Genes: NMBM01240149_1744

18. (S)-malate:NAD+ oxidoreductase (decarboxylating), EC 1.1.1.38, 1.1.1.39, 1.1.1.40, 4.1.1.3
   NAD(+) + (S)-malate <-> NADH(2-) + CO(2) + pyruvate  (intracellular)
   Genes: NMBM01240149_1422

19. pyruvate:ferredoxin 2-oxidoreductase (CoA-acetylating), EC 1.2.7.-, 1.2.7.1
   H(+) + CO(2) + reduced ferredoxin + acetyl-CoA(4-) <-> CoA + oxidized ferredoxin + pyruvate  (intracellular)
   Genes: NMBM01240149_0811 or NMBM01240149_0813 or NMBM01240149_0814 or NMBM01240149_1132 or NMBM01240149_1141

20. ATP:pyruvate 2-O-phosphotransferase, EC 2.7.1.40
   pyruvate + ATP <-> H(+) + ADP + phosphoenolpyruvate  (intracellular)
   Genes: NMBM01240149_0089 or NMBM01240149_0846 or NMBM01240149_1478

21. ATP:pyruvate,water phosphotransferase, EC 2.7.9.2
   H2O + pyruvate + ATP <-> 2 H(+) + AMP + phosphoenolpyruvate + phosphate  (intracellular)
   Genes: NMBM01240149_1478 or NMBM01240149_0089

22. NTP:pyruvate O2-phosphotransferase, EC 2.7.1.40
   pyruvate + ribonucleoside triphosphate <-> ribonucleoside diphosphate + phosphoenolpyruvate  (intracellular)
   Genes: NMBM01240149_0089 or NMBM01240149_1478

23. ATP:oxaloacetate carboxy-lyase (transphosphorylating;phosphoenolpyruvate-forming), EC 4.1.1.49
   CO(2) + ADP + phosphoenolpyruvate <-> ATP + oxaloacetate  (intracellular)
   Genes: NMBM01240149_0120

24. GTP:oxaloacetate carboxy-lyase (adding GTP;phosphoenolpyruvate-forming), EC 4.1.1.32
   H(+) + oxaloacetate + GTP <-> CO(2) + GDP(2-) + phosphoenolpyruvate  (intracellular)
   Genes: NMBM01240149_0120

25. ITP:oxaloacetate carboxy-lyase (adding ITP; phosphoenolpyruvate-forming), EC 4.1.1.32, 4.1.1.49
   H(+) + CO(2) + phosphoenolpyruvate + IDP <-> ITP(3-) + oxaloacetate  (intracellular)
   Genes: NMBM01240149_0120

26. Acetyl-CoA:formate C-acetyltransferase, EC 1.97.1.4, 2.3.1.54
   CoA + pyruvate <-> acetyl-CoA(4-) + formate  (intracellular)
   Genes: NMBM01240149_0811 or NMBM01240149_0813 or NMBM01240149_0814 or NMBM01240149_1132 or NMBM01240149_1141

27. acetyl-CoA:3-methyl-2-oxobutanoate C-acetyltransferase (thioester-hydrolysing, carboxymethyl-forming), EC 2.3.3.13, 4.1.3.12
   H2O + acetyl-CoA(4-) + 3-methyl-2-oxobutanoate <-> H(+) + CoA + (2S)-2-isopropylmalate(2-)  (intracellular)
   Genes: NMBM01240149_1046

28. Acetyl-CoA:carbon-dioxide ligase (ADP-forming), EC 6.4.1.2
   H(+) + malonyl-CoA(5-) + ADP + phosphate <-> acetyl-CoA(4-) + ATP + bicarbonate  (intracellular)
   Genes: NMBM01240149_0327 or NMBM01240149_0328 or NMBM01240149_0989 or NMBM01240149_1414

29. ATP:acetate phosphotransferase, EC 2.7.2.1, 2.7.2.15
   acetyl phosphate(2-) + ADP <-> acetate + ATP  (intracellular)
   Genes: NMBM01240149_0651 or NMBM01240149_1653

30. diphosphate:acetate phosphotransferase, EC 2.7.2.12
   acetyl phosphate(2-) + phosphate <-> diphosphate(3-) + acetate  (intracellular)
   Genes: NMBM01240149_0651 or NMBM01240149_1653

31. Succinate:ubiquinone oxidoreductase, EC 1.3.5.1
   succinate(2-) + Ubiquinone <-> Ubiquinol + fumarate(2-)  (intracellular)
   Genes: NMBM01240149_1137 or NMBM01240149_1138 or NMBM01240149_1139 or NMBM01240149_1140

Genes: NMBM01240149_0814, NMBM01240149_0604, NMBM01240149_0605, NMBM01240149_0811, NMBM01240149_0813, NMBM01240149_1132, NMBM01240149_1141, NMBM01240149_0089, NMBM01240149_0846, NMBM01240149_1478, NMBM01240149_1133, NMBM01240149_1134, NMBM01240149_0565, NMBM01240149_0706, NMBM01240149_1046, NMBM01240149_1465, NMBM01240149_0651, NMBM01240149_1653, NMBM01240149_0120, NMBM01240149_0219, NMBM01240149_1744, NMBM01240149_0498, NMBM01240149_1091, NMBM01240149_0190, NMBM01240149_1422, NMBM01240149_2000, NMBM01240149_0778, NMBM01240149_0327, NMBM01240149_0328, NMBM01240149_0989, NMBM01240149_1414, NMBM01240149_1137, NMBM01240149_1138, NMBM01240149_1139, NMBM01240149_1140

Subsystem: Pyruvate metabolism